One subsystem of 1950396.0 (lanl/friendlyNets), a genome-scale metabolic model of Bacteroidales bacterium UBA1217: 54 reactions and 32 genes.
The model file names no subsystems; reactions are grouped by the subsystem or pathway that their identifiers have in BiGG, VMH, KEGG or MetaCyc, so a group may be only a fragment of its pathway.

1. XTP pyrophosphohydrolase, EC 3.6.1.-, 3.6.1.19, 3.6.1.66
   XTP + H2O → XMP + PPi + 2 H+  (cytosol)
   Genes: MDA3824083.1

2. Xanthosine-5'-phosphate:L-glutamine amido-ligase (AMP-forming), EC 6.3.5.2
   H2O + ATP + L-Glutamine + XMP → PPi + AMP + L-Glutamate + 3 H+ + GMP  (cytosol)
   Genes: MDA3822037.1 or MDA3822899.1 or MDA3822037.1 or MDA3822899.1

3. Guanosine 5'-monophosphate phosphohydrolase, EC 3.1.3.5
   GMP + H2O → Guanosine + Phosphate  (cytosol)
   Genes: MDA3823468.1 or MDA3823972.1

4. guanosine:phosphate alpha-D-ribosyltransferase, EC 2.4.2.1, 2.4.2.15
   Phosphate + Guanosine ⇌ Guanine + Ribose 1-phosphate  (cytosol)
   Genes: MDA3821671.1

5. GMP:diphosphate 5-phospho-alpha-D-ribosyltransferase, EC 2.4.2.22, 2.4.2.7, 2.4.2.8
   PRPP + Guanine → PPi + H+ + GMP  (cytosol)
   Genes: MDA3822786.1

6. ATP:GMP phosphotransferase, EC 2.7.4.8
   ATP + H+ + GMP → ADP + GDP  (cytosol)

7. Deoxyguanosine:orthophosphate ribosyltransferase, EC 2.4.2.1, 2.4.2.4
   Phosphate + Deoxyguanosine ⇌ Guanine + deoxyribose-1-phosphate  (cytosol)
   Genes: MDA3821671.1

8. Guanosine ribohydrolase, EC 3.2.2.1, 3.2.2.8
   H2O + Guanosine ⇌ D-Ribose + Guanine  (cytosol)
   Genes: MDA3822269.1

9. Xanthosine ribohydrolase, EC 3.2.2.1, 3.2.2.8
   Xanthosine + H2O ⇌ D-Ribose + XAN  (cytosol)
   Genes: MDA3822269.1

10. Inosine ribohydrolase, EC 3.2.2.1, 3.2.2.2, 3.2.2.8
   H2O + Inosine ⇌ D-Ribose + HYXN  (cytosol)
   Genes: MDA3822269.1

11. IMP:diphosphate phospho-D-ribosyltransferase, EC 2.4.2.8
   PRPP + HYXN → IMP + PPi + H+  (cytosol)
   Genes: MDA3822786.1

12. IMP:L-aspartate ligase (GDP-forming), EC 6.3.4.4
   GTP + L-Aspartate + IMP → Adenylosuccinate + Phosphate + GDP + 2 H+  (cytosol)
   Genes: MDA3822225.1

13. Inosine 5'-monophosphate phosphohydrolase, EC 3.1.3.5, 3.1.3.99
   H2O + IMP → Phosphate + Inosine  (cytosol)
   Genes: MDA3823468.1 or MDA3823972.1

14. inosine:phosphate alpha-D-ribosyltransferase, EC 2.4.2.1, 2.4.2.15
   Phosphate + Inosine ⇌ Ribose 1-phosphate + HYXN  (cytosol)
   Genes: MDA3821671.1

15. Deoxyinosine:orthophosphate ribosyltransferase, EC 2.4.2.1, 2.4.2.4
   Phosphate + Deoxyinosine ⇌ HYXN + deoxyribose-1-phosphate  (cytosol)
   Genes: MDA3821671.1

16. Deoxyadenosine:orthophosphate ribosyltransferase, EC 2.4.2.1
   Phosphate + Deoxyadenosine ⇌ deoxyribose-1-phosphate + Adenine  (cytosol)
   Genes: MDA3821671.1

17. Adenine aminohydrolase, EC 3.5.4.2
   Adenine + H2O + H+ → NH3 + HYXN  (cytosol)
   Genes: MDA3822086.1

18. AMP phosphoribohydrolase, EC 3.2.2.4
   H2O + AMP ⇌ ribose-5-phosphate + Adenine  (cytosol)
   Genes: MDA3823415.1

19. Adenosine:phosphate alpha-D-ribosyltransferase, EC 2.4.2.1
   Phosphate + Adenosine ⇌ Adenine + Ribose 1-phosphate  (cytosol)
   Genes: MDA3821671.1

20. Xanthosine:orthophosphate ribosyltransferase, EC 2.4.2.-, 2.4.2.1
   Phosphate + Xanthosine ⇌ XAN + Ribose 1-phosphate  (cytosol)
   Genes: MDA3821671.1

21. IMP 1,2-hydrolase (decyclizing), EC 2.1.2.3, 3.5.4.10
   H2O + IMP ⇌ FAICAR  (cytosol)
   Genes: MDA3822959.1 or MDA3821642.1

22. 10-Formyltetrahydrofolate:5'-phosphoribosyl-5-amino-4-imidazolecarboxamide formyltransferase, EC 2.1.2.3
   AICAR + 10-Formyltetrahydrofolate ⇌ Tetrahydrofolate + FAICAR  (cytosol)
   Genes: MDA3821642.1

23. 10-Formyltetrahydrofolate:5'-phosphoribosylglycinamide formyltransferase, EC 2.1.2.2
   10-Formyltetrahydrofolate + GAR ⇌ H+ + Tetrahydrofolate + N-Formyl-GAR  (cytosol)
   Genes: MDA3823298.1

24. 5'-Phosphoribosylformylglycinamide:L-glutamine amido-ligase (ADP-forming), EC 6.3.5.3
   H2O + ATP + L-Glutamine + N-Formyl-GAR → ADP + Phosphate + L-Glutamate + H+ + 5'-Phosphoribosylformylglycinamidine  (cytosol)
   Genes: (MDA3821699.1 or MDA3821886.1) and MDA3821699.1

25. 2-(Formamido)-N1-(5-phosphoribosyl)acetamidine cyclo-ligase (ADP-forming), EC 6.3.3.1
   5'-Phosphoribosylformylglycinamidine + ATP → AIR + ADP + Phosphate + H+  (cytosol)
   Genes: MDA3823139.1

26. ATP:guanosine 5'-phosphotransferase, EC 2.7.1.73
   ATP + Guanosine → ADP + H+ + GMP  (cytosol)

27. Xanthosine 5'-phosphate phosphohydrolase, EC 3.1.3.5
   H2O + XMP → Phosphate + Xanthosine  (cytosol)
   Genes: MDA3823972.1 or MDA3823468.1

28. guanosine-3',5'-bis(diphosphate) 3'-diphosphohydrolase, EC 3.1.7.2
   Guanosine 3',5'-bis(diphosphate) + H2O → PPi + GDP  (cytosol)
   Genes: MDA3821890.1 or MDA3823186.1

29. Inosine 5'-triphosphate pyrophosphohydrolase, EC 3.6.1.-, 3.6.1.19, 3.6.1.8
   ITP + H2O → PPi + 2 H+ + IMP  (cytosol)
   Genes: MDA3824083.1

30. ATP:AMP phosphotransferase, EC 2.7.4.3
   ATP + AMP + H+ ⇌ 2 ADP  (cytosol)
   Genes: MDA3822785.1

31. dGTP:pyruvate 2-O-phosphotransferase, EC 2.7.1.40
   dGTP + Pyruvate ⇌ dGDP + Phosphoenolpyruvate + H+  (cytosol)
   Genes: MDA3821695.1

32. dATP:pyruvate 2-O-phosphotransferase, EC 2.7.1.40
   Pyruvate + dATP ⇌ Phosphoenolpyruvate + H+ + dADP  (cytosol)
   Genes: MDA3821695.1

33. ATP:dAMP phosphotransferase, EC 2.7.4.11, 2.7.4.3
   ATP + H+ + dAMP ⇌ ADP + dADP  (cytosol)
   Genes: MDA3822785.1

34. 5-phosphoribosylamine:diphosphate phospho-alpha-D-ribosyltransferase (glutamate-amidating), EC 2.4.2.14
   H2O + L-Glutamine + PRPP → 5-Phosphoribosylamine + PPi + L-Glutamate + H+  (cytosol)
   Genes: MDA3821429.1 or MDA3824214.1

35. 5-Phospho-D-ribosylamine:glycine ligase (ADP-forming), EC 6.3.4.13
   ATP + Glycine + 5-Phosphoribosylamine → ADP + Phosphate + H+ + GAR  (cytosol)
   Genes: MDA3822183.1

36. Adenosine 5'-monophosphate phosphohydrolase, EC 3.1.3.5
   H2O + AMP → Phosphate + Adenosine  (cytosol)
   Genes: MDA3823972.1

37. 5-carboxyamino-1-(5-phospho-D-ribosyl)imidazole carboxymutase, EC 5.4.99.18
   5-phosphoribosyl-5-carboxyaminoimidazole ⇌ 5'-Phosphoribosyl-4-carboxy-5-aminoimidazole  (cytosol)
   Genes: MDA3822787.1

38. 1-(5-Phosphoribosyl)-5-amino-4-carboxyimidazole:L-aspartate ligase (ADP-forming), EC 6.3.2.6
   5'-Phosphoribosyl-4-carboxy-5-aminoimidazole + ATP + L-Aspartate → SAICAR + ADP + Phosphate + H+  (cytosol)
   Genes: MDA3821585.1

39. ATP:sulfate adenylyltransferase, EC 2.7.7.4
   ATP + Sulfate → PPi + APS  (cytosol)
   Genes: MDA3821986.1 or MDA3821987.1

40. GTP:pyruvate 2-O-phosphotransferase, EC 2.7.1.40
   Pyruvate + GTP → GDP + Phosphoenolpyruvate + H+  (cytosol)
   Genes: MDA3821695.1

41. ATP:GTP 3'-diphosphotransferase, EC 2.7.6.5
   ATP + GTP → Guanosine 5'-triphosphate,3'-diphosphate + AMP + 2 H+  (cytosol)
   Genes: MDA3821890.1 or MDA3823186.1

42. ATP diphosphate-lyase (cyclizing; 3',5'-cyclic-AMP-forming), EC 4.6.1.1
   ATP → cAMP + PPi + H+  (cytosol)
   Genes: MDA3823155.1

43. 2'-Deoxyguanosine 5'-triphosphate diphosphohydrolase, EC 3.6.1.-, 3.6.1.19
   H2O + dGTP → PPi + 2 H+ + dGMP  (cytosol)
   Genes: MDA3821588.1

44. 2'-Deoxyguanosine 5'-monophosphate phosphohydrolase, EC 3.1.3.5
   dGMP + H2O → Deoxyguanosine + Phosphate  (cytosol)
   Genes: MDA3823972.1 or MDA3823468.1

45. ATP:deoxyguanosine 5'-phosphotransferase, EC 2.7.1.113
   ATP + Deoxyguanosine → ADP + H+ + dGMP  (cytosol)
   Genes: MDA3822944.1 and MDA3822944.1

46. ATP:(d)GMP phosphotransferase, EC 2.7.4.12, 2.7.4.8
   ATP + H+ + dGMP → ADP + dGDP  (cytosol)

47. GTP diphosphohydrolase (diphosphate-forming), EC 3.6.1.19, 3.6.1.8
   H2O + GTP → PPi + 2 H+ + GMP  (cytosol)
   Genes: MDA3821588.1

48. 2'-Deoxyguanosine 5'-diphosphate:oxidized-thioredoxin 2'-oxidoreductase, EC 1.17.4.1
   GDP + trdrd → H2O + dGDP + trdox  (cytosol)
   Genes: MDA3822921.1

49. ATP diphosphohydrolase (diphosphate-forming), EC 3.6.1.8
   H2O + ATP → PPi + AMP + 2 H+  (cytosol)
   Genes: MDA3821588.1

50. 2'-Deoxyinosine-5'-triphosphate pyrophosphohydrolase, EC 3.6.1.-, 3.6.1.19
   dITP + H2O → dIMP + PPi + 2 H+  (cytosol)
   Genes: MDA3824083.1

51. rxn04457
   5-Hydroxy-2-oxo-4-ureido-2,5-dihydro-1H-imidazole-5-carboxylate → (R)-Allantoin + CO2  (cytosol)

52. ATP:GDP phosphotransferase, EC 2.7.4.6
   ATP + GDP → ADP + GTP  (cytosol)

53. ATP:deoxyadenosine 5'-phosphotransferase, EC 2.7.1.76
   ATP + Deoxyadenosine → dAMP + ADP + H+  (cytosol)
   Genes: MDA3822944.1 and MDA3822944.1

54. 2'-Deoxyadenosine 5'-monophosphate phosphohydrolase, EC 3.1.3.5
   H2O + dAMP → Phosphate + Deoxyadenosine  (cytosol)
   Genes: MDA3823972.1 or MDA3823468.1

Genes: MDA3822786.1, MDA3821671.1, MDA3824083.1, MDA3821890.1, MDA3823186.1, MDA3822785.1, MDA3822086.1, MDA3823468.1, MDA3823972.1, MDA3823415.1, MDA3821695.1, MDA3822037.1, MDA3822899.1, MDA3822944.1, MDA3822269.1, MDA3821429.1, MDA3824214.1, MDA3822225.1, MDA3821585.1, MDA3822959.1, MDA3821642.1, MDA3822787.1, MDA3822183.1, MDA3821986.1, MDA3821987.1, MDA3823155.1, MDA3823139.1, MDA3821588.1, MDA3821699.1, MDA3821886.1, MDA3822921.1, MDA3823298.1

Subsystem: Purine metabolism